Folate biosynthesis in Borrelia duttonii Ly
Subsystem of 412419.20 (emmamglass/PATHGENN), a genome-scale metabolic model of Borrelia duttonii Ly. It holds 4 reactions and 1 gene.
The model file names no subsystems; reactions are grouped by the subsystem or pathway that their identifiers have in BiGG, VMH, KEGG or MetaCyc, so a group may be only a fragment of its pathway.
Gene identifiers with a prefix, such as cmed:FE773_02750, appear to be sequence matches in KEGG and can belong to other species.

1. Gtp 8,9-Hydrolase (rxn00302_c), EC 3.5.4.16
   H2O + GTP -> Formamidopyrimidine nucleoside triphosphate + H+  (cytosol)
   Genes: cmed:FE773_02750

2. Formamidopyrimidine Nucleoside Triphosphate Amidohydrolase (rxn03419_c), EC 3.5.4.16
   H2O + Formamidopyrimidine nucleoside triphosphate <-> Formate + 2,5-Diaminopyrimidine nucleoside triphosphate + H+  (cytosol)
   Genes: cmed:FE773_02750

3. 2,5-Diaminopyrimidine Nucleoside Triphosphate Mutase (rxn03421_c), EC 3.5.4.16
   2,5-Diaminopyrimidine nucleoside triphosphate <-> 2,5-Diamino-6-(5'-triphosphoryl-3',4'-trihydroxy-2'-oxopentyl)- amino-4-oxopyrimidine  (cytosol)
   Genes: cmed:FE773_02750

4. 2-Amino-4-Hydroxy-6-(Erythro-1,2,3-Trihydroxypropyl) Dihydropteridine Triphosphate Hydrolase (rxn03174_c), EC 3.5.4.16
   2,5-Diamino-6-(5'-triphosphoryl-3',4'-trihydroxy-2'-oxopentyl)- amino-4-oxopyrimidine -> 7,8-Dihydroneopterin 3'-triphosphate + H2O  (cytosol)
   Genes: cmed:FE773_02750